84135.0 (lanl/friendlyNets): Porphyrin and chlorophyll metabolism
Organism: Gemella sanguinis
16 reactions and 3 genes.
The model file names no subsystems; reactions are grouped by the subsystem or pathway that their identifiers have in BiGG, VMH, KEGG or MetaCyc, so a group may be only a fragment of its pathway.

- tRNA-Glu + ATP + L-Glutamate -> L-Glutamyl-tRNA-Glu + PPi + AMP + H+ in the cytosol. L-Glutamate:tRNA(Glu) ligase (AMP-forming) (EC 6.1.1.17, 6.1.1.24), encoded by gltX [WP_006364943.1] or gltX [WP_006364943.1].
- 2 ProtoporphyrinogenIX + 3 O2 -> 2 Protoporphyrin + 6 H2O in the cytosol. Protoporphyrinogen-IX:oxygen oxidoreductase (EC 1.3.3.4), encoded by WP_006364973.1.
- Protoporphyrin + Fe2+ <-> Heme + 2 H+ in the cytosol. protoheme ferro-lyase (protoporphyrin-forming) (EC 4.99.1.1), encoded by WP_006363608.1.
- 3 O2 + ProtoporphyrinogenIX <-> 3 H2O2 + Protoporphyrin in the cytosol. protoporphyrinogen oxidase (EC 1.3.3.4), encoded by WP_006364973.1.
- 2 5-Aminolevulinate -> 2 H2O + H+ + Porphobilinogen in the cytosol. 5-aminolevulinate hydro-lyase (adding 5-aminolevulinate and cyclizing; porphobilinogen-forming) (EC 4.2.1.24), no gene assigned.
- 4 Porphobilinogen + H2O -> Hydroxymethylbilane + 4 NH3 in the cytosol. porphobilinogen:(4-[2-carboxyethyl]-3-[carboxymethyl]pyrrol-2-yl)methyltransferase (hydrolysing) (EC 2.5.1.61, 4.3.1.8), no gene assigned.
- Hydroxymethylbilane -> UroporphyrinogenIII + H2O in the cytosol. Hydroxymethylbilane hydro-lyase(cyclizing) (EC 4.2.1.75), no gene assigned.
- 2 S-Adenosyl-L-methionine + UroporphyrinogenIII -> 2 S-Adenosyl-homocysteine + H+ + Precorrin 2 in the cytosol. S-Adenosyl-L-methionine:uroporphyrin-III C-methyltransferase (EC 2.1.1.107), no gene assigned.
- Precorrin 2 + NAD -> Sirohydrochlorin + NADH + 2 H+ in the cytosol. S-Adenosyl-L-methionine:uroporphyrin-III C-methyltransferase (EC 1.3.1.76), no gene assigned.
- Sirohydrochlorin + Fe2+ -> 2 H+ + Siroheme in the cytosol. S-Adenosyl-L-methionine:uroporphyrin-III C-methyltransferase (EC 4.99.1.4), no gene assigned.
- ATP + H+ + Cobinamide -> Triphosphate + Adenosyl cobinamide in the cytosol. ATP:cobinamide Cobeta-adenosyltransferase (EC 2.5.1.17), no gene assigned.
- Adenosyl cobinamide + ATP -> Adenosyl cobinamide phosphate + ADP + H+ in the cytosol. Adenosyl cobinamide kinase (EC 2.7.1.156), no gene assigned.
- GTP + Adenosyl cobinamide phosphate -> Adenosylcobinamide-GDP + PPi + H+ in the cytosol. Adenosyl cobinamide phosphate guanyltransferase (EC 2.7.7.62), no gene assigned.
- alpha-Ribazole + Adenosylcobinamide-GDP -> H+ + GMP + Calomide in the cytosol. Adenosylcobalamin 5'-phosphate synthase (EC 2.7.8.26), no gene assigned.
- Nicotinate ribonucleotide + Dimethylbenzimidazole -> H+ + Niacin + alpha-Ribazole 5'-phosphate in the cytosol. Nicotinate-nucleotide:dimethylbenzimidazole phospho-D-ribosyltransferase (EC 2.4.2.21), no gene assigned.
- alpha-Ribazole 5'-phosphate + H2O -> alpha-Ribazole + Phosphate in the cytosol. alpha-ribazole 5-phosphate phosphatase (EC 3.1.3.73), no gene assigned.